KBase model GCF_000011065.1: Lysine biosynthesis
Organism: Bacteroides thetaiotaomicron VPI-5482
8 reactions and 5 genes.
The model file names no subsystems; reactions are grouped by the subsystem or pathway that their identifiers have in BiGG, VMH, KEGG or MetaCyc, so a group may be only a fragment of its pathway.

- LL-2,6-Diaminopimelate <-> meso-2,6-Diaminopimelate in the cytosol. LL-2,6-Diaminoheptanedioate 2-epimerase (EC 5.1.1.7), encoded by BT_0548.
- ATP + meso-2,6-Diaminopimelate + UDP-N-acetylmuramoyl-L-alanyl-D-glutamate -> ADP + Phosphate + H+ + UDP-N-acetylmuramoyl-L-alanyl-D-gamma-glutamyl-meso-2-6-diaminopimelate in the cytosol. UDP-N-acetylmuramoyl-L-alanyl-D-glutamate:(L)-meso-2,6-diaminoheptanedioate gamma-ligase (ADP-forming) (EC 6.3.2.13), encoded by BT_3452.
- ATP + Ala-Ala + UDP-N-acetylmuramoyl-L-alanyl-D-gamma-glutamyl-meso-2-6-diaminopimelate -> ADP + Phosphate + H+ + UDP-N-acetylmuramoyl-L-alanyl-D-glutamyl-6-carboxy-L-lysyl-D-alanyl- D-alanine in the cytosol. UDP-N-acetylmuramoyl-L-alanyl-D-glutamyl-meso-2,6-diaminoheptanedioate:D-alanyl-D-alanine ligase(ADP-forming) (EC 6.3.2.10, 6.3.2.15), no gene assigned.
- H2O + NADP + meso-2,6-Diaminopimelate <-> NADPH + NH3 + H+ + L-2-Amino-6-oxopimelate in the cytosol. meso-2,6-diaminoheptanedioate:NADP+ oxidoreductase (deaminating) (EC 1.4.1.16), encoded by BT_1979.
- L-2-Amino-6-oxopimelate <-> H2O + H+ + tetrahydrodipicolinate in the cytosol. rxn03012 (EC 3.5.99.-), no gene assigned.
- H+ + meso-2,6-Diaminopimelate -> CO2 + L-Lysine in the cytosol. meso-2,6-diaminoheptanedioate carboxy-lyase (L-lysine-forming) (EC 4.1.1.20), encoded by BT_1374.
- 2-Oxoglutarate + LL-2,6-Diaminopimelate -> H2O + L-Glutamate + H+ + tetrahydrodipicolinate in the cytosol. LL-2,6-diaminoheptanedioate:2-oxoglutarate aminotransferase (EC 2.6.1.83), encoded by BT_0547.
- NADPH + H+ + Dihydrodipicolinate -> NADP + tetrahydrodipicolinate in the cytosol. 2,3,4,5-Tetrahydrodipicolinate:NADP+ oxidoreductase (EC 1.3.1.26), no gene assigned.

Genes: BT_0548, BT_3452, BT_1979, BT_1374, BT_0547